One subsystem of C_symbiosum (DriesClose/Validation-PaRMMoSaHN), a genome-scale metabolic model of an organism or community that the file does not name: 8 reactions and 10 genes.

1. pyruvate:thiamin diphosphate acetaldehydetransferase (decarboxylating), EC 2.2.1.6, 4.1.3.18
   H+ + Pyruvate + TPP → CO2 + 2-Hydroxyethyl-ThPP  (cytosol)
   Genes: NOEMGP_05725 and (NOEMGP_08395 or NOEMGP_08555 or NOEMGP_13020 or NOEMGP_13055 or NOEMGP_20030)

2. pyruvate:NAD+ 2-oxidoreductase (CoA-acetylating), EC 1.8.1.4, 1.6.4.3
   Pyruvate + NAD + CoA → CO2 + NADH + Acetyl-CoA  (cytosol)
   Genes: NOEMGP_03850 or NOEMGP_05915

3. glycine synthase, EC 1.4.4.2
   NAD + Glycine + Tetrahydrofolate → CO2 + NH3 + NADH + 5-10-Methylenetetrahydrofolate  (cytosol)
   Genes: (NOEMGP_16120 and NOEMGP_16125) or NOEMGP_03850 or NOEMGP_05915

4. Dihydrolipoamide:NAD+ oxidoreductase, EC 1.8.1.4, 1.6.4.3
   NAD + Dihydrolipoamide ⇌ H+ + NADH + Lipoamide  (cytosol)
   Genes: NOEMGP_03850 or NOEMGP_05915

5. 2-oxoadipate dehydrogenase complex, EC 1.8.1.4, 1.6.4.3
   H+ + NAD + CoA + 2-Oxoadipate → CO2 + NADH + Glutaryl-CoA  (cytosol)
   Genes: NOEMGP_03850 or NOEMGP_05915

6. dihydrolipoylprotein:NAD+ oxidoreductase, EC 1.8.1.4, 1.6.4.3
   NAD + Dihydrolipolprotein ⇌ H+ + NADH + Lipoylprotein  (cytosol)
   Genes: NOEMGP_03850 or NOEMGP_05915

7. 2-Oxoglutarate dehydrogenase complex, EC 1.8.1.4, 1.6.4.3
   NAD + 2-Oxoglutarate + CoA → CO2 + NADH + Succinyl-CoA  (cytosol)
   Genes: NOEMGP_03850 or NOEMGP_05915

8. enzyme N6-(dihydrolipoyl)lysine:NAD+ oxidoreductase, EC 1.8.1.4, 1.6.4.3
   NAD + Dihydrolipoamide-E ⇌ H+ + NADH + Enzyme N6-(lipoyl)lysine  (cytosol)
   Genes: NOEMGP_03850 or NOEMGP_05915

Genes: NOEMGP_05725, NOEMGP_08395, NOEMGP_08555, NOEMGP_13020, NOEMGP_13055, NOEMGP_20030, NOEMGP_03850, NOEMGP_05915, NOEMGP_16120, NOEMGP_16125

Subsystem: pyruvate decarboxylation to acetyl CoA